Inositol phosphate metabolism in Clostridium sp. CAG:217
Subsystem of 1262779.0 (lanl/friendlyNets), a genome-scale metabolic model of Clostridium sp. CAG:217. It holds 6 reactions and 5 genes.
The model file names no subsystems; reactions are grouped by the subsystem or pathway that their identifiers have in BiGG, VMH, KEGG or MetaCyc, so a group may be only a fragment of its pathway.

reaction | equation | compartment | EC | gene rule | PMID
rxn00881_c0: 1D-myo-Inositol 1-phosphate phosphohydrolase | Inositol 1-phosphate + H2O -> L-Inositol + Phosphate | cytosol | 3.1.3.25 | CDB51021.1 | -
rxn03023_c0: ATP:5-dehydro-2-deoxy-D-gluconate 6-phosphotransferase | 5-Dehydro-2-deoxy-D-gluconate + ATP -> DKHP + ADP + H+ | cytosol | 2.7.1.92 | CDB51159.1 | -
rxn01176_c0: 2-Deoxy-5-keto-D-gluconic acid 6-phosphate Dihydroxyacetone phosphate-lyase | DKHP <-> 3-Oxopropanoate + Glycerone-phosphate | cytosol | 4.1.2.29 | CDB51158.1 | -
rxn12146_c0: 5-Deoxy-glucuranate isomerase | 5-Deoxy glucuronic acid <-> DKH | cytosol | 5.3.1.- | CDB51428.1 | -
rxn00882_c0: 1D-myo-Inositol 4-phosphate phosphohydrolase | Inositol 4-phosphate + H2O -> Phosphate + L-Inositol | cytosol | 3.1.3.25 | CDB51021.1 | -
rxn02007_c0: 2,4,6/3,5-Pentahydroxycyclohexanone hydro-lyase | 2-Inosose -> DKDI + H2O | cytosol | 4.2.1.44 | CDB51873.1 | -